C5-Branched dibasic acid metabolism - Luteolibacter sp. Populi
KEGG pathway lup00660
Organism: Luteolibacter sp. Populi (Prokaryotes > Bacteria > Verrucomicrobiota > Luteolibacter)
The steps and any description are KEGG's general ones. This genome's genes are matched to them by orthology.
Only part of this genome's gene assignments is listed here.
Class: Metabolism > Carbohydrate metabolism

## Isoleucine biosynthesis, pyruvate => 2-oxobutanoate (module M00535, partly present)
1. Pyruvate => (R)-2-Methylmalate. Reaction R07399.
2. (R)-2-Methylmalate <=> 2-Methylmaleate. (R)-2-Methylmalate <=> 2-Methylmaleate + H2O (R03896, EC 4.2.1.35). Catalysed by 3-isopropylmalate/(R)-2-methylmalate dehydratase large subunit: leuC (ABWK72_19115); 3-isopropylmalate/(R)-2-methylmalate dehydratase small subunit: leuD (ABWK72_19110).
3. 2-Methylmaleate <=> D-erythro-3-Methylmalate. 2-Methylmaleate + H2O <=> D-erythro-3-Methylmalate (R03898, EC 4.2.1.35). Catalysed by 3-isopropylmalate/(R)-2-methylmalate dehydratase large subunit: leuC; 3-isopropylmalate/(R)-2-methylmalate dehydratase small subunit: leuD.
4. D-erythro-3-Methylmalate <=> 2-Oxobutanoate. 2-Oxobutanoate + CO2 + NADH + H+ <=> D-erythro-3-Methylmalate + NAD+ (R00994, EC 1.1.1.85). Catalysed by 3-isopropylmalate dehydrogenase: leuB (ABWK72_06035).

## Further reactions
- Pyruvate => (S)-2-Acetolactate. (S)-2-Acetolactate + CO2 <=> 2 Pyruvate (R00226, EC 2.2.1.6). Catalysed by acetolactate synthase I/II/III large subunit: ilvB (ABWK72_03580); acetolactate synthase I/III small subunit: ilvN (ABWK72_03585).
- Itaconate <=> Itaconyl-CoA. ATP + Itaconate + CoA <=> ADP + Orthophosphate + Itaconyl-CoA (R02404, EC 6.2.1.5). Catalysed by succinyl-CoA synthetase alpha subunit: sucD (ABWK72_04045); succinyl-CoA synthetase beta subunit: sucC (ABWK72_04030).
